One subsystem of GCF_020709315.1 (pascalaldo/bigg_models_data), a genome-scale metabolic model of an organism or community that the file does not name: 3 reactions and 5 genes.
The model file names no subsystems; reactions are grouped by the subsystem or pathway that their identifiers have in BiGG, VMH, KEGG or MetaCyc, so a group may be only a fragment of its pathway.

- Deamino-NAD+ + H2O => AMP + 2 H+ + Nicotinate D-ribonucleotide in the cytosol. Deamino-NAD+ nucleotidohydrolase (EC 3.6.1.22, 3.6.1.9), encoded by CLOINNGCF_020709315_00885. KEGG R03004; MetaNetX MNXR97624.
- ATP + Deamino-NAD+ + L-Glutamine + H2O => AMP + L-Glutamate + H+ + NAD+ + Diphosphate in the cytosol. Nicotinate-mononucleotide adenylyltransferase (EC 6.3.5.1), encoded by CLOINNGCF_020709315_06205 or CLOINNGCF_020709315_19165. Rhea 24384, 24385; KEGG R00257; MetaNetX MNXR97678.
- Phosphate + N Ribosylnicotinamide <=> H+ + Nicotinamide + Alpha-D-Ribose 1-phosphate in the cytosol. Purine nucleoside phosphorylase (EC 2.4.2.1), encoded by CLOINNGCF_020709315_02275 or CLOINNGCF_020709315_08890. KEGG R02294; MetaNetX MNXR103048.

Subsystem: NAD Metabolism